Alanine, aspartate and glutamate metabolism in Lactobacillus delbrueckii subsp. lactis DSM 20072
Subsystem of Lactobacillus delbrueckii subsp. lactis DSM 20072 (Tjmoutinho/Lactobacillus), a genome-scale metabolic model of Lactobacillus delbrueckii subsp. lactis DSM 20072. It holds 10 reactions and 9 genes.
The model file names no subsystems; reactions are grouped by the subsystem or pathway that their identifiers have in BiGG, VMH, KEGG or MetaCyc, so a group may be only a fragment of its pathway.

1. Succinate-semialdehyde:NADP+ oxidoreductase (rxn00509_c), EC 1.2.1.16, 1.2.1.79
   H2O + NADP + 4-Oxobutanoate => NADPH + Succinate + 2 H+  (cytosol)
   Genes: 888027_._6_._peg_._943

2. N-Acetyl-L-aspartate amidohydrolase (rxn00345_c), EC 3.5.1.15
   H2O + N-Acetyl-L-aspartate <=> Acetate + L-Aspartate  (cytosol)
   Genes: 888027_._6_._peg_._1679

3. L-aspartate:L-glutamine amido-ligase (AMP-forming) (rxn00416_c), EC 6.3.5.4
   H2O + ATP + L-Aspartate + L-Glutamine => PPi + AMP + L-Glutamate + 2 H+ + L-Asparagine  (cytosol)
   Genes: 888027_._6_._peg_._375

4. L-Glutamate:ammonia ligase (ADP-forming) (rxn00187_c), EC 6.3.1.2
   ATP + NH3 + L-Glutamate => ADP + Phosphate + L-Glutamine + H+  (cytosol)
   Genes: 888027_._6_._peg_._842

5. L-Aspartate:ammonia ligase (AMP-forming) (rxn00340_c), EC 6.3.1.1, 6.3.5.4
   ATP + NH3 + L-Aspartate => PPi + AMP + 2 H+ + L-Asparagine  (cytosol)
   Genes: 888027_._6_._peg_._369

6. L-Citrulline:L-aspartate ligase (AMP-forming) (rxn01434_c), EC 6.3.4.5
   ATP + L-Aspartate + Citrulline <=> PPi + AMP + 2 H+ + L-Argininosuccinate  (cytosol)
   Genes: 888027_._6_._peg_._1382

7. 2-(Nomega-L-arginino)succinate arginine-lyase (fumarate-forming) (rxn00802_c), EC 4.3.2.1
   L-Argininosuccinate <=> L-Arginine + Fumarate  (cytosol)
   Genes: 888027_._6_._peg_._1381

8. L-Aspartate ammonia-lyase (rxn00347_c), EC 3.5.1.38, 4.3.1.1
   L-Aspartate <=> NH3 + Fumarate  (cytosol)
   Genes: 888027_._6_._peg_._98

9. Succinate-semialdehyde:NAD+ oxidoreductase (rxn00508_c), EC 1.2.1.16, 1.2.1.24
   H2O + NAD + 4-Oxobutanoate => NADH + Succinate + 2 H+  (cytosol)
   Genes: 888027_._6_._peg_._943

10. Carbon-dioxide:ammonia ligase (ADP-forming,carbamate-phosphorylating) (rxn00113_c), EC 6.3.4.16, 6.3.4.16-
   H2O + 2 ATP + CO2 + NH3 <=> 2 ADP + Phosphate + 3 H+ + Carbamoylphosphate  (cytosol)
   Genes: 888027_._6_._peg_._1488

Genes: 888027_._6_._peg_._943, 888027_._6_._peg_._375, 888027_._6_._peg_._1381, 888027_._6_._peg_._1679, 888027_._6_._peg_._369, 888027_._6_._peg_._842, 888027_._6_._peg_._1488, 888027_._6_._peg_._1382, 888027_._6_._peg_._98